Vitamin B2 metabolism in Bdellovibrio bacteriovorus HD100
Subsystem of AGORA2 Bdellovibrio bacteriovorus HD100, a genome-scale metabolic model of Bdellovibrio bacteriovorus HD100, version 2.01. It holds 10 reactions and 8 genes.

1. 3,4-Dihydroxy-2-butanone-4-phosphate synthase, EC 4.1.99.12
   D-ribulose 5-phosphate(2-) => 3,4-dihydroxy-2-butanone 4-phosphate + Formate + H+  (cytosol)
   Genes: ribB and ribB

2. riboflavin synthase, EC 2.5.1.9
   4-(1-D-Ribitylamino)-5-aminouracil + 3,4-dihydroxy-2-butanone 4-phosphate => 6,7-Dimethyl-8-(1-D-ribityl)lumazine + 2 H2O + phosphate  (cytosol)
   Genes: ribH

3. riboflavin synthase, EC 2.5.1.9
   2 6,7-Dimethyl-8-(1-D-ribityl)lumazine => 4-(1-D-Ribitylamino)-5-aminouracil + Riboflavin  (cytosol)
   Genes: BD_RS13935

4. Riboflavin Kinase, EC 2.7.1.26
   ATP + Riboflavin => ADP + FMN + H+  (cytosol)
   Genes: BD_RS06830 and BD_RS06830

5. FMN Adenylyltransferase, EC 2.7.7.2
   ATP + FMN + H+ => FAD + Diphosphate  (cytosol)
   Genes: BD_RS06830 and BD_RS06830

6. Ferroxidase, EC 1.16.3.1
   4 Fe2+ + 4 H+ + O2 => 4 Fe3+ + 2 H2O  (cytosol)
   Genes: BD_RS11960 or BD_RS05630

7. GTP cyclohydrolase II, EC 3.5.4.25
   GTP + 3 H2O => 2,5-Diamino-6-hydroxy-4-(5-phosphoribosylamino)-pyrimidine + Formate + 2 H+ + Diphosphate  (cytosol)
   Genes: ribB

8. diaminohydroxyphosphoribosylaminopyrimidine deaminase, EC 3.5.4.26
   2,5-Diamino-6-hydroxy-4-(5-phosphoribosylamino)-pyrimidine + H2O + H+ => 5-Amino-6-(5-phosphoribosylamino)uracil + Ammonium  (cytosol)
   Genes: ribD and ribD

9. 5-amino-6-(5-phosphoribosylamino)uracil reductase, EC 1.1.1.193
   5-Amino-6-(5-phosphoribosylamino)uracil + H+ + NADPH => 5-Amino-6-(5-phosphoribitylamino)uracil + NADP+  (cytosol)
   Genes: ribD

10. GTP diphosphokinase, EC 2.7.6.5
   ATP + GTP => AMP + Guanosine 3-diphosphate 5-triphosphate + H+  (cytosol)
   Genes: BD_RS07135